Organism: Saccharomyces cerevisiae S288C
Source: YMDB

Reactions of these enzymes among the pathway's metabolites:
1. DG(10:0/20:1(13Z)/0:0) + Cytidine triphosphate => PA(10:0/20:1(13Z)) + Hydrogen Ion + CDP; enzyme: CTP-dependent diacylglycerol kinase 1 (DGK1)
2. PA(10:0/20:1(13Z)) + Water => DG(10:0/20:1(13Z)/0:0) + Phosphate; enzyme: Phosphatidic acid phosphohydrolase 1 (PAH1)
3. DG(10:0/20:1(13Z)/0:0) + water => hydron + Palmitic acid + MG(15:0/0:0/0:0); enzyme: Lipase 3 (TGL3)
4. MG(15:0/0:0/0:0) + water => Palmitic acid + hydron + Glycerol; enzyme: Monoglyceride lipase (YJU3)

Proteins:
Diacylglycerol O-acyltransferase 1 (DGA1, YOR245C, Q08650); Probable 1-acyl-sn-glycerol-3-phosphate acyltransferase (SLC1, YDL052C, P33333); Glycerol-3-phosphate O-acyltransferase 1 (GPT1, YBL011W, P32784); Glycerol-3-phosphate O-acyltransferase 2 (GPT2, YKR067W, P36148); Lysophospholipid acyltransferase (ALE1, YOR175C, Q08548); CTP-dependent diacylglycerol kinase 1 (DGK1, YOR311C, Q12382); Sterol esterase TGL1 (TGL1, YKL140W, P34163); Lipase 2 (TGL2, YDR058C, P54857); Lipase 3 (TGL3, YMR313C, P40308); Lipase 5 (TGL5, YOR081C, Q12043); Lipase 4 (TGL4, YKR089C, P36165); Monoglyceride lipase (YJU3, YKL094W, P28321); Phosphatidic acid phosphohydrolase 1 (PAH1, YMR165C, P32567); Lysophosphatidic acid:oleoyl-CoA acyltransferase 1 (LOA1, YPR139C, Q06508)

Metabolites:
Coenzyme A; CDP; Palmitic acid; Glycerol 3-phosphate; Cytidine triphosphate; Glycerol; cerotic acid; hydron; water; phosphate; PA(16:0/16:1(9Z)); DG(10:0/20:1(13Z)/0:0); LPA(10:0/0:0); MG(15:0/0:0/0:0); PA(10:0/20:1(13Z)); TG(10:0/15:0/20:1(13Z))

Pathway: Triacylglycerol metabolism TG(10:0/15:0/20:1(13Z)) (PW007684)